# De Novo Triacylglycerol Biosynthesis TG(a-21:0/14:0/18:0) (SMP0106709, PW107750)

Organism: Rattus norvegicus
Category: Metabolic

## Summary
A triglyceride (TG, triacylglycerol, TAG, or triacylglyceride) is an ester derived from glycerol and three fatty acids. Triglycerides are the main constituents of body fat in humans and other animals, as well as vegetable fat. They are also present in the blood to enable the bidirectional transference of adipose fat and blood glucose from the liver, and are a major component of human skin oils (Wikipedia). De novo biosynthesis of triglycerides is also known as the phosphatidic acid pathway, and it is mainly associated with the liver and adipose tissue. All membrane-localized enzymes are coloured dark green in the image. First, dihydroxyacetone phosphate (or glycerone phosphate) from glycolysis is used by the cytosolic enzyme glycerol-3-phosphate dehydrogenase [NAD(+)] to synthesize sn-glycerol 3-phosphate. Second, the mitochondrial outer membrane enzyme glycerol-3-phosphate acyltransferase esterifies an acyl-group to the sn-1 position of sn-glycerol 3-phosphate to form 1-acyl-sn-glycerol 3-phosphate (lysophosphatidic acid or LPA). The next three steps are localized to the endoplasmic reticulum membrane. The enzyme 1-acyl-sn-glycerol-3-phosphate acyltransferase converts LPA into phosphatidic acid (1,2-diacyl-sn-glycerol 3-phosphate) by esterifying an acyl-group to the sn-2 position of the glycerol backbone. Next, magnesium-dependent phosphatidate phosphatase catalyzes the conversion of phosphatidic acid into diacylglycerol. Last, the enzyme diacylglycerol O-acyltransferase synthesizes triacylglycerol from diacylglycerol and a fatty acyl-CoA.

## Proteins
Glycerol-3-phosphate dehydrogenase [NAD(+)] (Gpd1l, D3ZAP9); Glycerol-3-phosphate acyltransferase 2, mitochondrial (Gpat2, D3ZI76); 1-acylglycerol-3-phosphate O-acyltransferase 1; Lipin 2; Diacylglycerol O-acyltransferase 1 (Dgat1, Q9ERM3)

## Metabolites
Anteisoheneicosanoyl-CoA; Coenzyme A; DG(a-21:0/14:0/0:0); Dihydroxyacetone phosphate; Glycerol 3-phosphate; Hydrogen Ion; LPA(a-21:0/0:0); NAD; NADH; PA(a-21:0/14:0); Phosphate; Stearoyl-CoA; TG(a-21:0/14:0/18:0); Tetradecanoyl-CoA; Water

## Steps
1. NADH + Dihydroxyacetone phosphate + Hydrogen Ion => NAD + Glycerol 3-phosphate; catalysed by Glycerol-3-phosphate dehydrogenase [NAD(+)], cytoplasmic (Gpd1l)
2. Anteisoheneicosanoyl-CoA + Glycerol 3-phosphate => Coenzyme A + LPA(a-21:0/0:0); catalysed by Glycerol-3-phosphate acyltransferase 2, mitochondrial (Gpat2)
3. Transport: LPA(a-21:0/0:0) [Mitochondrial Outer Membrane] => LPA(a-21:0/0:0) [Endoplasmic Reticulum Membrane]
4. LPA(a-21:0/0:0) + Tetradecanoyl-CoA => Coenzyme A + PA(a-21:0/14:0); catalysed by 1-acylglycerol-3-phosphate O-acyltransferase 1
5. Water + PA(a-21:0/14:0) => DG(a-21:0/14:0/0:0) + Phosphate; catalysed by Lipin 2
6. DG(a-21:0/14:0/0:0) + Stearoyl-CoA => Coenzyme A + TG(a-21:0/14:0/18:0); catalysed by Diacylglycerol O-acyltransferase (Dgat1)

## Linked pathways
Glycolysis via Dihydroxyacetone phosphate